Carbon fixation in photosynthetic organisms in Yersinia pestis (strain Pestoides F)
Subsystem of Path2Models BMID000000141510, a genome-scale metabolic model of Yersinia pestis (strain Pestoides F). It holds 20 reactions and 23 genes.
The model assigns no subsystems; reactions are grouped by the KEGG pathway of their KEGG reaction, so a group may be only a fragment of its pathway. Arrows are two-way because the pipeline did not curate directions.

1. D-fructose-1,6-bisphosphate D-glyceraldehyde-3-phosphate-lyase (glycerone-phosphate-forming), EC 4.1.2.13
   D-fructofuranose 1,6-bisphosphate(4-) ⇌ D-glyceraldehyde 3-phosphate + glycerone phosphate  (intracellular)
   Genes: YPDSF_0593 or YPDSF_3324

2. D-glyceraldehyde-3-phosphate:NAD+ oxidoreductase (phosphorylating), EC 1.2.1.12, 1.2.1.13, 1.2.1.59
   H(+) + NADH(2-) + 3-phosphonato-D-glyceroyl phosphate(4-) ⇌ D-glyceraldehyde 3-phosphate + NAD(+) + phosphate  (intracellular)
   Genes: YPDSF_0977

3. D-glyceraldehyde-3-phosphate aldose-ketose-isomerase, EC 5.3.1.1
   glycerone phosphate ⇌ D-glyceraldehyde 3-phosphate  (intracellular)
   Genes: YPDSF_3818

4. Sedoheptulose-7-phosphate:D-glyceraldehyde-3-phosphate glycolaldehyde transferase, EC 2.2.1.1
   sedoheptulose 7-phosphate(2-) + D-glyceraldehyde 3-phosphate ⇌ D-xylulose 5-phosphate(2-) + D-ribose 5-phosphate  (intracellular)
   Genes: YPDSF_0589 or YPDSF_3046 or YPDSF_3047

5. D-ribose-5-phosphate aldose-ketose-isomerase, EC 5.3.1.20, 5.3.1.6
   D-ribulose 5-phosphate(2-) ⇌ D-ribose 5-phosphate  (intracellular)
   Genes: YPDSF_0598 or YPDSF_2404 or YPDSF_3008

6. D-Ribulose-5-phosphate 3-epimerase, EC 5.1.3.1
   D-xylulose 5-phosphate(2-) ⇌ D-ribulose 5-phosphate(2-)  (intracellular)
   Genes: YPDSF_0082

7. ATP:D-ribulose-5-phosphate 1-phosphotransferase, EC 2.7.1.19
   H(+) + D-ribulose 1,5-bisphosphate(4-) + ADP ⇌ D-ribulose 5-phosphate(2-) + ATP  (intracellular)
   Genes: YPDSF_0103

8. D-Fructose 6-phosphate:D-glyceraldehyde-3-phosphate glycolaldehyde transferase, EC 2.2.1.1
   D-xylulose 5-phosphate(2-) + D-erythrose 4-phosphate(2-) ⇌ D-glyceraldehyde 3-phosphate + beta-D-fructofuranose 6-phosphate(2-)  (intracellular)
   Genes: YPDSF_0589 or YPDSF_3046 or YPDSF_3047

9. D-glyceraldehyde-3-phosphate:NADP+ oxidoreductase (phosphorylating), EC 1.2.1.13, 1.2.1.59
   H(+) + 3-phosphonato-D-glyceroyl phosphate(4-) + NADPH ⇌ NADP(+) + D-glyceraldehyde 3-phosphate + phosphate  (intracellular)
   Genes: YPDSF_0977

10. (S)-Malate:NADP+ oxidoreductase(oxaloacetate-decarboxylating), EC 1.1.1.38, 1.1.1.39, 1.1.1.40, 4.1.1.3
   CO(2) + pyruvate + NADPH ⇌ NADP(+) + (S)-malate  (intracellular)
   Genes: YPDSF_2139

11. (S)-malate:NAD+ oxidoreductase, EC 1.1.1.299, 1.1.1.37, 1.1.1.38
   H(+) + NADH(2-) + oxaloacetate ⇌ NAD(+) + (S)-malate  (intracellular)
   Genes: YPDSF_3565

12. (S)-malate:NAD+ oxidoreductase (decarboxylating), EC 1.1.1.38, 1.1.1.39, 1.1.1.40, 4.1.1.3
   NAD(+) + (S)-malate ⇌ NADH(2-) + CO(2) + pyruvate  (intracellular)
   Genes: YPDSF_1463 or YPDSF_2139

13. ATP:oxaloacetate carboxy-lyase (transphosphorylating;phosphoenolpyruvate-forming), EC 4.1.1.49
   CO(2) + ADP + phosphoenolpyruvate ⇌ ATP + oxaloacetate  (intracellular)
   Genes: YPDSF_0065 or YPDSF_3539

14. L-Aspartate:2-oxoglutarate aminotransferase, EC 2.6.1.1
   oxaloacetate + L-glutamate ⇌ 2-oxoglutarate + L-aspartate(1-)  (intracellular)
   Genes: YPDSF_2285 or YPDSF_1967

15. L-Alanine:2-oxoglutarate aminotransferase, EC 2.6.1.2
   pyruvate + L-glutamate ⇌ 2-oxoglutarate + L-alanine zwitterion  (intracellular)
   Genes: YPDSF_1967 or YPDSF_2285

16. phosphate:oxaloacetate carboxy-lyase (adding phosphate;phosphoenolpyruvate-forming), EC 4.1.1.31
   H(+) + oxaloacetate + phosphate ⇌ CO(2) + H2O + phosphoenolpyruvate  (intracellular)
   Genes: YPDSF_3539 or YPDSF_0065

17. (S)-malate:NADP+ oxidoreductase, EC 1.1.1.299, 1.1.1.82
   H(+) + oxaloacetate + NADPH ⇌ NADP(+) + (S)-malate  (intracellular)
   Genes: YPDSF_3565

18. D-Fructose-1,6-bisphosphate 1-phosphohydrolase, EC 3.1.3.11
   H2O + D-fructofuranose 1,6-bisphosphate(4-) ⇌ beta-D-fructofuranose 6-phosphate(2-) + phosphate  (intracellular)
   Genes: YPDSF_3569 or YPDSF_3814 or YPDSF_3826

19. Sedoheptulose 1,7-bisphosphate D-glyceraldehyde-3-phosphate-lyase, EC 4.1.2.-, 4.1.2.13
   D-erythrose 4-phosphate(2-) + glycerone phosphate ⇌ sedoheptulose 1,7-bisphosphate(4-)  (intracellular)
   Genes: YPDSF_0593 or YPDSF_3324

20. ATP:3-phospho-D-glycerate 1-phosphotransferase, EC 2.7.2.3
   3-phosphonato-D-glyceroyl phosphate(4-) + ADP ⇌ 3-phospho-D-glycerate + ATP  (intracellular)
   Genes: YPDSF_0592